Lactobacillus gastricus PS3 (Tjmoutinho/Lactobacillus): One carbon pool by folate
Organism: Limosilactobacillus gastricus PS3
9 reactions and 6 genes.
The model file names no subsystems; reactions are grouped by the subsystem or pathway that their identifiers have in BiGG, VMH, KEGG or MetaCyc, so a group may be only a fragment of its pathway.

1. 5,10-methylenetetrahydrofolate:NADP+ oxidoreductase, EC 1.5.1.5
   NADP + 5-10-Methylenetetrahydrofolate ⇌ NADPH + 5-10-Methenyltetrahydrofolate  (cytosol)
   Genes: 1144300_._3_._peg_._845 and 1144300_._3_._peg_._845

2. 5,10-Methenyltetrahydrofolate 5-hydrolase(decyclizing), EC 3.5.4.9
   H2O + 5-10-Methenyltetrahydrofolate ⇌ H+ + 10-Formyltetrahydrofolate  (cytosol)
   Genes: 1144300_._3_._peg_._1265 or (1144300_._3_._peg_._845 and 1144300_._3_._peg_._845)

3. Formate:tetrahydrofolate ligase (ADP-forming), EC 6.3.4.3
   ATP + Formate + Tetrahydrofolate ⇌ ADP + Phosphate + 10-Formyltetrahydrofolate  (cytosol)
   Genes: 1144300_._3_._peg_._1265

4. rxn03005, EC 2.1.2.2
   2 H+ + Tetrahydrofolate + N-Formyl-GAR ⇌ H2O + 5-10-Methenyltetrahydrofolate + GAR  (cytosol)
   Genes: 1144300_._3_._peg_._1254

5. S-Aminomethyldihydrolipoylprotein:(6S)-tetrahydrofolate aminomethyltransferase (ammonia-forming), EC 2.1.2.10
   H2O + 5-10-Methenyltetrahydrofolate ⇌ H+ + 5-Formyltetrahydrofolate  (cytosol)
   Genes: 1144300_._3_._peg_._1254

6. 5-Formyltetrahydrofolate:L-glutamate N-formiminotransferase, EC 2.1.2.5
   L-Glutamate + 5-Formyltetrahydrofolate ⇌ H+ + Tetrahydrofolate + N-Formyl-L-glutamate  (cytosol)
   Genes: 1144300_._3_._peg_._1130

7. 5,6,7,8-Tetrahydrofolate:NADP+ oxidoreductase, EC 1.5.1.3
   NADP + Tetrahydrofolate ⇌ NADPH + H+ + Dihydrofolate  (cytosol)
   Genes: 1144300_._3_._peg_._53

8. Dihydrofolate:NADP+ oxidoreductase, EC 1.5.1.3
   NADP + Dihydrofolate ⇌ NADPH + H+ + Folate  (cytosol)
   Genes: 1144300_._3_._peg_._53

9. 5-Formyltetrahydrofolate cyclo-ligase (ADP-forming), EC 6.3.3.2
   ATP + 5-Formyltetrahydrofolate → ADP + Phosphate + 5-10-Methenyltetrahydrofolate  (cytosol)
   Genes: 1144300_._3_._peg_._187